L-valine degradation I in an organism or community that the file does not name
Subsystem of Fluoroquinolone-degrading microbial community (Dengtongchu/Community_gsmm), a genome-scale metabolic model of an organism or community that the file does not name. It holds 3 reactions and 19 genes.
The model file names no subsystems; reactions are grouped by the subsystem or pathway that their identifiers have in BiGG, VMH, KEGG or MetaCyc, so a group may be only a fragment of its pathway.

reaction | equation | compartment | EC | gene rule | PMID
2-oxoisovalerate dehydrogenase (acylating; 3-methyl-2-oxobutanoate) | 3-Methyl-2-oxobutanoate + Coenzyme A + Nicotinamide adenine dinucleotide => CO2 + Isobutyryl-CoA + Nicotinamide adenine dinucleotide - reduced | cytosol | 1.2.1.25 | (G_MEX5218364_1 and G_MEX5218365_1) or (G_MEX5218364_1 and G_MEX5218366_1) or (G_MEX5216915_1 and G_MEX5218364_1 and G_MEX5218366_1) or (G_MEX5216915_1 and G_MEX5218364_1 and G_MEX5218365_1 and G_MEX5218366_1) | -
2-oxoisovalerate dehydrogenase (acylating; 3-methyl-2-oxobutanoate) | 3-Methyl-2-oxobutanoate + Coenzyme A + Nicotinamide adenine dinucleotide => CO2 + Isobutyryl-CoA + Nicotinamide adenine dinucleotide - reduced | cytosol | 1.2.1.25 | G_MEX5215465_1 or (G_MEX5215619_1 and G_MEX5215620_1) or (G_MEX5215572_1 and G_MEX5215619_1 and G_MEX5215620_1) or (G_MEX5215141_1 and G_MEX5215463_1 and G_MEX5215464_1 and G_MEX5215619_1) or (G_MEX5215463_1 and G_MEX5215464_1 and G_MEX5215572_1 and G_MEX5215619_1) | -
2-oxoisovalerate dehydrogenase (acylating; 3-methyl-2-oxobutanoate) | 3-Methyl-2-oxobutanoate + Coenzyme A + Nicotinamide adenine dinucleotide => CO2 + Isobutyryl-CoA + Nicotinamide adenine dinucleotide - reduced | cytosol | 1.2.1.25 | (G_MEX5281396_1 and G_MEX5281397_1) or (G_MEX5281396_1 and G_MEX5281397_1 and G_MEX5281655_1) or (G_MEX5280763_1 and G_MEX5283777_1 and G_MEX5283778_1 and G_MEX5283779_1) or (G_MEX5283777_1 and G_MEX5283778_1 and G_MEX5283779_1 and G_MEX5283780_1) | -